Fructose and mannose metabolism in Clostridium celatum (metagenomic species pangenome msp_1351)
Subsystem of Gut microbiome atlas model msp_1351, a genome-scale metabolic model of Clostridium celatum (metagenomic species pangenome msp_1351). It holds 9 reactions.
The model file names no subsystems; reactions are grouped by the subsystem or pathway that their identifiers have in BiGG, VMH, KEGG or MetaCyc, so a group may be only a fragment of its pathway.

1. D-Glucitol:NAD+ 2-oxidoreductase, EC 1.1.1.14, 1.1.1.15
   NAD + Sorbitol <-> NADH + H+ + D-Fructose  (cytosol)

2. Protein-N(pai)-phosphohistidine:sugar N(pai)-phosphotransferase, EC 2.7.1.69
   H+ + D-Fructose + Protein N-pros-phosphohistidine -> D-fructose-1-phosphate + Protein histidine  (cytosol)

3. ATP:D-fructose-1-phosphate 6-phosphotransferase, EC 2.7.1.56
   ATP + D-fructose-1-phosphate -> ADP + D-fructose-1,6-bisphosphate  (cytosol)

4. D-Fructose 1-phosphate D-glyceraldehyde-3-phosphate-lyase, EC 4.1.2.13
   D-fructose-1-phosphate -> Glycerone-phosphate + D-Glyceraldehyde  (cytosol)

5. L-Fuculose-1-phosphate lactaldehyde-lyase, EC 4.1.2.17
   L-Fuculose1-phosphate <-> Glycerone-phosphate + L-Lactaldehyde  (cytosol)

6. L-Fucose ketol-isomerase, EC 5.3.1.25
   L-Fucose <-> L-Fuculose  (cytosol)

7. Protein-N(pai)-phosphohistidine:sugar N(pai)-phosphotransferase, EC 2.7.1.69
   H+ + D-Mannose + Protein N-pros-phosphohistidine -> D-mannose-6-phosphate + Protein histidine  (cytosol)

8. D-Mannose 6-phosphate 1,6-phosphomutase, EC 5.4.2.8
   D-mannose-6-phosphate <-> D-Mannose1-phosphate  (cytosol)

9. GTP:alpha-D-mannose-1-phosphate guanylyltransferase, EC 2.7.7.13
   GTP + D-Mannose1-phosphate <-> PPi + GDP-mannose  (cytosol)